# Carbon metabolism - Corynebacterium pseudotuberculosis 1/06-A
KEGG pathway cod01200
Organism: Corynebacterium pseudotuberculosis 1/06-A (Prokaryotes > Bacteria > Actinomycetota > Corynebacterium)
Genes are placed on KEGG's reference pathway by orthology. The organism may not use every step.
Class: Pathway map

[Pentose phosphate pathway (Pentose phosphate cycle) (module M00004, complete in this genome)]
1. beta-D-Glucose 6-phosphate => D-Glucono-1,5-lactone 6-phosphate. beta-D-Glucose 6-phosphate + NADP+ <=> D-Glucono-1,5-lactone 6-phosphate + NADPH + H+ (R02736, EC 1.1.1.363, 1.1.1.49). Catalysed by glucose-6-phosphate 1-dehydrogenase: zwf (Cp106_1082). Alternatively: beta-D-Glucose 6-phosphate + NAD+ <=> D-Glucono-1,5-lactone 6-phosphate + NADH + H+ (R10907, EC 1.1.1.363). Catalysed by glucose-6-phosphate 1-dehydrogenase: zwf.
2. D-Glucono-1,5-lactone 6-phosphate => 6-Phospho-D-gluconate. D-Glucono-1,5-lactone 6-phosphate + H2O <=> 6-Phospho-D-gluconate (R02035, EC 3.1.1.31). Catalysed by 6-phosphogluconolactonase: pgl (Cp106_1084).
3. 6-Phospho-D-gluconate => D-Ribulose 5-phosphate. 6-Phospho-D-gluconate + NADP+ <=> D-Ribulose 5-phosphate + CO2 + NADPH + H+ (R01528, EC 1.1.1.44). Catalysed by 6-phosphogluconate dehydrogenase: gnd (Cp106_0987). Alternatively: 6-Phospho-D-gluconate + NAD+ <=> D-Ribulose 5-phosphate + CO2 + NADH + H+ (R10221, EC 1.1.1.343). Catalysed by 6-phosphogluconate dehydrogenase: gnd.
4. D-Ribulose 5-phosphate <=> D-Xylulose 5-phosphate (R01529, EC 5.1.3.1). Catalysed by ribulose-phosphate 3-epimerase: rpe (Cp106_1099).
5. From the product of step 3: D-Ribulose 5-phosphate <=> D-Ribose 5-phosphate. D-Ribose 5-phosphate <=> D-Ribulose 5-phosphate (R01056, EC 5.3.1.6). Catalysed by ribose 5-phosphate isomerase B: rpiB (Cp106_1567).
6. D-Ribose 5-phosphate + D-Xylulose 5-phosphate <=> Sedoheptulose 7-phosphate + D-Glyceraldehyde 3-phosphate. Sedoheptulose 7-phosphate + D-Glyceraldehyde 3-phosphate <=> D-Ribose 5-phosphate + D-Xylulose 5-phosphate (R01641, EC 2.2.1.1). Catalysed by transketolase: tkt (Cp106_1080).
7. Sedoheptulose 7-phosphate + D-Glyceraldehyde 3-phosphate <=> D-Erythrose 4-phosphate + D-Fructose 6-phosphate (R08575, EC 2.2.1.2). Catalysed by transaldolase: tal (Cp106_1081).
8. D-Erythrose 4-phosphate + D-Xylulose 5-phosphate <=> D-Fructose 6-phosphate + D-Glyceraldehyde 3-phosphate. D-Fructose 6-phosphate + D-Glyceraldehyde 3-phosphate <=> D-Erythrose 4-phosphate + D-Xylulose 5-phosphate (R01067, EC 2.2.1.1). Catalysed by transketolase: tkt.
9. D-Fructose 6-phosphate <=> alpha-D-Glucose 6-phosphate. alpha-D-Glucose 6-phosphate <=> D-Fructose 6-phosphate (R13199, EC 5.3.1.9). Catalysed by glucose-6-phosphate isomerase: pgi (Cp106_0623).
10. alpha-D-Glucose 6-phosphate <=> beta-D-Glucose 6-phosphate (R02739, EC 5.3.1.9). Catalysed by glucose-6-phosphate isomerase: pgi.

[Glycolysis (Embden-Meyerhof pathway), glucose => pyruvate (module M00001, complete in this genome)]
1. alpha-D-Glucose => alpha-D-Glucose 6-phosphate. ATP + alpha-D-Glucose <=> ADP + alpha-D-Glucose 6-phosphate (R01786, EC 2.7.1.2). Catalysed by glucokinase: glk (Cp106_1398), nanK (Cp106_2019). Alternatively: Polyphosphate + alpha-D-Glucose <=> Polyphosphate + alpha-D-Glucose 6-phosphate (R02189, EC 2.7.1.63). Catalysed by polyphosphate glucokinase: ppgK (Cp106_1186).
2. alpha-D-Glucose 6-phosphate <=> D-Fructose 6-phosphate. Reaction R13199 (pgi), as in step 9 of module M00004.
3. D-Fructose 6-phosphate => D-Fructose 1,6-bisphosphate. ATP + D-Fructose 6-phosphate <=> ADP + D-Fructose 1,6-bisphosphate (R00756, EC 2.7.1.11). Catalysed by ATP-dependent phosphofructokinase / diphosphate-dependent phosphofructokinase: pfkA (Cp106_0864).
4. D-Fructose 1,6-bisphosphate <=> Glycerone phosphate + D-Glyceraldehyde 3-phosphate (R01068, EC 4.1.2.13). Catalysed by fructose-bisphosphate aldolase, class II: fbaA (Cp106_1820).
5. Glycerone phosphate <=> D-Glyceraldehyde 3-phosphate. D-Glyceraldehyde 3-phosphate <=> Glycerone phosphate (R01015, EC 5.3.1.1). Catalysed by triosephosphate isomerase (TIM): tpiA (Cp106_1087).
6. D-Glyceraldehyde 3-phosphate <=> 3-Phospho-D-glyceroyl phosphate. D-Glyceraldehyde 3-phosphate + Orthophosphate + NAD+ <=> 3-Phospho-D-glyceroyl phosphate + NADH + H+ (R01061, EC 1.2.1.12). Catalysed by glyceraldehyde 3-phosphate dehydrogenase (phosphorylating): gapA (Cp106_0678), gap (Cp106_1089).
7. 3-Phospho-D-glyceroyl phosphate <=> 3-Phospho-D-glycerate. ATP + 3-Phospho-D-glycerate <=> ADP + 3-Phospho-D-glyceroyl phosphate (R01512, EC 2.7.2.3). Catalysed by phosphoglycerate kinase: pgk (Cp106_1088).
8. 3-Phospho-D-glycerate <=> 2-Phospho-D-glycerate. 2-Phospho-D-glycerate <=> 3-Phospho-D-glycerate (R01518, EC 5.4.2.11). Catalysed by 2,3-bisphosphoglycerate-dependent phosphoglycerate mutase: gpmA (Cp106_0251).
9. 2-Phospho-D-glycerate <=> Phosphoenolpyruvate. 2-Phospho-D-glycerate <=> Phosphoenolpyruvate + H2O (R00658, EC 4.2.1.11). Catalysed by enolase 1/2/3: eno (Cp106_0698).
10. Phosphoenolpyruvate => Pyruvate. ATP + Pyruvate <=> ADP + Phosphoenolpyruvate (R00200, EC 2.7.1.40). Catalysed by pyruvate kinase: pyk (Cp106_1328).

[Glycine cleavage system (module M00621, complete in this genome)]
1. Glycine + Lipoylprotein <=> [Protein]-S8-aminomethyldihydrolipoyllysine + CO2 (R03425, EC 1.4.4.2). Catalysed by glycine cleavage system P protein (glycine dehydrogenase): gcvP (Cp106_1420).
2. [Protein]-S8-aminomethyldihydrolipoyllysine + Tetrahydrofolate <=> Dihydrolipoylprotein + 5,10-Methylenetetrahydrofolate + Ammonia (R04125, EC 2.1.2.10). Catalysed by glycine cleavage system T protein (aminomethyltransferase): gcvT (Cp106_1421).
3. Dihydrolipoylprotein => Lipoylprotein. Dihydrolipoylprotein + NAD+ <=> Lipoylprotein + NADH + H+ (R03815, EC 1.8.1.4). Catalysed by dihydrolipoyl dehydrogenase: lpd (Cp106_0234).
4. From the substrate of step 2: Glycine + Tetrahydrofolate => Ammonia + 5,10-Methylenetetrahydrofolate. Glycine + Tetrahydrofolate + NAD+ <=> 5,10-Methylenetetrahydrofolate + Ammonia + CO2 + NADH + H+ (R01221, EC 1.4.1.27). Catalysed by glycine cleavage system P protein (glycine dehydrogenase): gcvP; dihydrolipoyl dehydrogenase: lpd; glycine cleavage system T protein (aminomethyltransferase): gcvT; glycine cleavage system H protein: gcvH (Cp106_1422).

[Serine biosynthesis, glycerate-3P => serine (module M00020, complete in this genome)]
1. 3-Phospho-D-glycerate => 3-Phosphonooxypyruvate. 3-Phospho-D-glycerate + NAD+ <=> 3-Phosphonooxypyruvate + NADH + H+ (R01513, EC 1.1.1.95). Catalysed by D-3-phosphoglycerate dehydrogenase / 2-oxoglutarate reductase: serA (Cp106_0881).
2. 3-Phosphonooxypyruvate => O-Phospho-L-serine. O-Phospho-L-serine + 2-Oxoglutarate <=> 3-Phosphonooxypyruvate + L-Glutamate (R04173, EC 2.6.1.52). Catalysed by phosphoserine aminotransferase: serC (Cp106_0588).
3. O-Phospho-L-serine => L-Serine. O-Phospho-L-serine + H2O <=> L-Serine + Orthophosphate (R00582, EC 3.1.3.3). Catalysed by phosphoserine phosphatase: serB (Cp106_1623).

[Citrate cycle, first carbon oxidation, oxaloacetate => 2-oxoglutarate (module M00010, complete in this genome)]
1. Oxaloacetate + Acetyl-CoA <=> Citrate. Citrate + CoA <=> Acetyl-CoA + H2O + Oxaloacetate (R00351, EC 2.3.3.1). Catalysed by citrate synthase: gltA (Cp106_0589).
2. Citrate => Isocitrate. Citrate <=> cis-Aconitate + H2O (R01325, EC 4.2.1.3). Catalysed by aconitate hydratase A / 2-methylisocitrate dehydratase: acnA (Cp106_1059). Then: Isocitrate <=> cis-Aconitate + H2O (R01900, EC 4.2.1.3). Catalysed by aconitate hydratase A / 2-methylisocitrate dehydratase: acnA. Alternatively: Citrate <=> Isocitrate (R01324, EC 4.2.1.3). Catalysed by aconitate hydratase A / 2-methylisocitrate dehydratase: acnA.
3. Isocitrate => 2-Oxoglutarate. Isocitrate + NADP+ <=> Oxalosuccinate + NADPH + H+ (R01899, EC 1.1.1.42). Catalysed by isocitrate dehydrogenase: icd (Cp106_0447). Then: Oxalosuccinate <=> 2-Oxoglutarate + CO2 (R00268, EC 1.1.1.42). Catalysed by isocitrate dehydrogenase: icd. Alternatively: Isocitrate + NADP+ <=> 2-Oxoglutarate + CO2 + NADPH + H+ (R00267, EC 1.1.1.42). Catalysed by isocitrate dehydrogenase: icd.

[Propanoyl-CoA metabolism, propanoyl-CoA => succinyl-CoA (module M00741, complete in this genome)]
1. Propanoyl-CoA => (S)-Methylmalonyl-CoA. ATP + Propanoyl-CoA + HCO3- <=> ADP + Orthophosphate + (S)-Methylmalonyl-CoA (R01859, EC 6.4.1.3). Catalysed by acetyl-CoA/propionyl-CoA/long-chain acyl-CoA carboxylase, biotin carboxylase, biotin carboxyl carrier protein: accBC (Cp106_0467); propionyl-CoA/long-chain acyl-CoA carboxylase carboxyl transferase subunit: pccB1 (Cp106_0477); acyl-CoA carboxylase epsilon subunit: Cp106_0476.
2. (S)-Methylmalonyl-CoA => (R)-Methylmalonyl-CoA. (R)-Methylmalonyl-CoA <=> (S)-Methylmalonyl-CoA (R02765, EC 5.1.99.1). Catalysed by methylmalonyl-CoA/ethylmalonyl-CoA epimerase: Cp106_0837.
3. (R)-Methylmalonyl-CoA <=> Succinyl-CoA (R00833, EC 5.4.99.2). Catalysed by methylmalonyl-CoA mutase: sbm (Cp106_1048), mutA (Cp106_1049).

[Cysteine biosynthesis, serine => cysteine (module M00021, complete in this genome)]
1. L-Serine => O-Acetyl-L-serine. L-Serine + Acetyl-CoA <=> O-Acetyl-L-serine + CoA (R00586, EC 2.3.1.30). Catalysed by serine O-acetyltransferase: cysE (Cp106_1656).
2. O-Acetyl-L-serine + Hydrogen sulfide => L-Cysteine. O-Acetyl-L-serine + Hydrogen sulfide <=> L-Cysteine + Acetate (R00897, EC 2.5.1.47). Catalysed by cysteine synthase: cysK (Cp106_1655).

[Phosphate acetyltransferase-acetate kinase pathway, acetyl-CoA => acetate (module M00579, complete in this genome)]
1. Acetyl-CoA <=> Acetyl phosphate. Acetyl-CoA + Orthophosphate <=> CoA + Acetyl phosphate (R00230, EC 2.3.1.8). Catalysed by phosphate acetyltransferase: eutD (Cp106_1792).
2. Acetyl phosphate <=> Acetate. ATP + Acetate <=> ADP + Acetyl phosphate (R00315, EC 2.7.2.1). Catalysed by acetate kinase: ackA (Cp106_1791).

[CAM (Crassulacean acid metabolism), dark (module M00168, complete in this genome)]
1. Phosphoenolpyruvate + CO2 => Oxaloacetate. Orthophosphate + Oxaloacetate <=> H2O + Phosphoenolpyruvate + CO2 (R00345, EC 4.1.1.31). Catalysed by phosphoenolpyruvate carboxylase: ppc (Cp106_1086).
2. Oxaloacetate <=> (S)-Malate. (S)-Malate + NAD+ <=> Oxaloacetate + NADH + H+ (R00342, EC 1.1.1.37). Catalysed by malate dehydrogenase: mdh (Cp106_1555).

[Reductive pentose phosphate cycle (Calvin cycle) (module M00165, partly present)]
1. CO2 + D-Ribulose 1,5-bisphosphate => 3-Phospho-D-glycerate. Reaction R00024. No gene is listed for this step.
2. 3-Phospho-D-glycerate <=> 3-Phospho-D-glyceroyl phosphate. Reaction R01512 (pgk), as in step 7 of module M00001.
3. 3-Phospho-D-glyceroyl phosphate <=> D-Glyceraldehyde 3-phosphate. Reaction R01061 (gapA, gap), as in step 6 of module M00001.
4. D-Glyceraldehyde 3-phosphate <=> Glycerone phosphate. Reaction R01015 (tpiA), as in step 5 of module M00001.
5. D-Glyceraldehyde 3-phosphate + Glycerone phosphate <=> D-Fructose 1,6-bisphosphate. Reaction R01068 (fbaA), as in step 4 of module M00001.
6. D-Fructose 1,6-bisphosphate => D-Fructose 6-phosphate. D-Fructose 1,6-bisphosphate + H2O <=> D-Fructose 6-phosphate + Orthophosphate (R00762, EC 3.1.3.11). Catalysed by fructose-1,6-bisphosphatase II: glpX (Cp106_0722).
7. D-Fructose 6-phosphate + D-Glyceraldehyde 3-phosphate <=> D-Erythrose 4-phosphate + D-Xylulose 5-phosphate. Reaction R01067 (tkt), as in step 8 of module M00004.
8. D-Erythrose 4-phosphate + Glycerone phosphate => Sedoheptulose 1,7-bisphosphate. Sedoheptulose 1,7-bisphosphate <=> Glycerone phosphate + D-Erythrose 4-phosphate (R01829, EC 4.1.2.13). Catalysed by fructose-bisphosphate aldolase, class II: fbaA.
9. From the product of step 7: D-Erythrose 4-phosphate + D-Fructose 6-phosphate <=> Sedoheptulose 7-phosphate + D-Glyceraldehyde 3-phosphate. Reaction R08575 (tal), as in step 7 of module M00004.
10. From the product of step 8: Sedoheptulose 1,7-bisphosphate => Sedoheptulose 7-phosphate. Reaction R01845. No gene is listed for this step.
11. Sedoheptulose 7-phosphate + D-Glyceraldehyde 3-phosphate <=> D-Ribose 5-phosphate + D-Xylulose 5-phosphate. Reaction R01641 (tkt), as in step 6 of module M00004.
12. D-Ribose 5-phosphate <=> D-Ribulose 5-phosphate. Reaction R01056 (rpiB), as in step 5 of module M00004.
13. From the product of step 11: D-Xylulose 5-phosphate <=> D-Ribulose 5-phosphate. Reaction R01529 (rpe), as in step 4 of module M00004.
14. D-Ribulose 5-phosphate => D-Ribulose 1,5-bisphosphate. Reaction R01523. No gene is listed for this step.

[Citrate cycle (TCA cycle, Krebs cycle) (module M00009, partly present)]
1. Acetyl-CoA + Oxaloacetate <=> Citrate. Reaction R00351 (gltA), as in step 1 of module M00010.
2. Citrate => Isocitrate. Reaction R01325 (acnA), as in step 2 of module M00010. Then: Reaction R01900 (acnA), as in step 2 of module M00010. Alternatively: Reaction R01324 (acnA), as in step 2 of module M00010.
3. Isocitrate => 2-Oxoglutarate. Reaction R01899 (icd), as in step 3 of module M00010. Then: Reaction R00268 (icd), as in step 3 of module M00010. Alternatively: Reaction R00267 (icd), as in step 3 of module M00010.
4. 2-Oxoglutarate + Enzyme N6-(lipoyl)lysine => [Dihydrolipoyllysine-residue succinyltransferase] S-succinyldihydrolipoyllysine. 2-Oxoglutarate + Thiamin diphosphate <=> 3-Carboxy-1-hydroxypropyl-ThPP + CO2 (R00621, EC 1.2.4.2). Catalysed by multifunctional 2-oxoglutarate metabolism enzyme: odhA (Cp106_0782). Then: 3-Carboxy-1-hydroxypropyl-ThPP + Enzyme N6-(lipoyl)lysine <=> [Dihydrolipoyllysine-residue succinyltransferase] S-succinyldihydrolipoyllysine + Thiamin diphosphate (R03316, EC 1.2.4.2). Catalysed by multifunctional 2-oxoglutarate metabolism enzyme: odhA. Alternatively: 2-Oxoglutarate + Enzyme N6-(lipoyl)lysine <=> [Dihydrolipoyllysine-residue succinyltransferase] S-succinyldihydrolipoyllysine + CO2 (R01700, EC 1.2.4.2). Catalysed by multifunctional 2-oxoglutarate metabolism enzyme: odhA.
5. [Dihydrolipoyllysine-residue succinyltransferase] S-succinyldihydrolipoyllysine => Succinyl-CoA + Enzyme N6-(dihydrolipoyl)lysine. Succinyl-CoA + Enzyme N6-(dihydrolipoyl)lysine <=> CoA + [Dihydrolipoyllysine-residue succinyltransferase] S-succinyldihydrolipoyllysine (R02570, EC 2.3.1.61). Catalysed by multifunctional 2-oxoglutarate metabolism enzyme: odhA.
6. Enzyme N6-(dihydrolipoyl)lysine => Enzyme N6-(lipoyl)lysine. Enzyme N6-(dihydrolipoyl)lysine + NAD+ <=> Enzyme N6-(lipoyl)lysine + NADH + H+ (R07618, EC 1.8.1.4). Catalysed by dihydrolipoyl dehydrogenase: lpd.
7. Succinyl-CoA <=> Succinate. Succinyl-CoA + Acetate <=> Acetyl-CoA + Succinate (R10343, EC 2.8.3.18). Catalysed by succinyl-CoA:acetate CoA-transferase: cat1 (Cp106_1664).
8. Succinate <=> Fumarate. Quinone + Succinate <=> Hydroquinone + Fumarate (R02164, EC 1.3.5.1). Catalysed by succinate dehydrogenase flavoprotein subunit: sdhA (Cp106_0237); succinate dehydrogenase iron-sulfur subunit: sdhB (Cp106_0238).
9. Fumarate <=> (S)-Malate. (S)-Malate <=> Fumarate + H2O (R01082, EC 4.2.1.2). Catalysed by fumarate hydratase, class II: fumC (Cp106_0721).
10. (S)-Malate => Oxaloacetate. Reaction R00342 (mdh), as in step 2 of module M00168. Alternatively: (S)-Malate + Quinone <=> Oxaloacetate + Hydroquinone (R00361, EC 1.1.5.4). Catalysed by malate dehydrogenase (quinone): mqo (Cp106_1272).

[Further reactions]
- Acetyl-CoA => Malonyl-CoA. ATP + Acetyl-CoA + HCO3- <=> ADP + Orthophosphate + Malonyl-CoA (R00742, EC 6.4.1.2). Catalysed by acetyl-CoA/propionyl-CoA/long-chain acyl-CoA carboxylase, biotin carboxylase, biotin carboxyl carrier protein: accBC.
- (2S)-Ethylmalonyl-CoA <=> (2R)-Ethylmalonyl-CoA (R09979, EC 5.1.99.1). Catalysed by methylmalonyl-CoA/ethylmalonyl-CoA epimerase: Cp106_0837.
- Pyruvate => Oxaloacetate. ATP + Pyruvate + HCO3- <=> ADP + Orthophosphate + Oxaloacetate (R00344, EC 6.4.1.1). Catalysed by pyruvate carboxylase: pyc (Cp106_0464).
- Hydrogen peroxide => Oxygen. 2 Hydrogen peroxide <=> Oxygen + 2 H2O (R00009, EC 1.11.1.6). Catalysed by catalase: katA (Cp106_0174).
- Glycine => L-Serine. 5,10-Methylenetetrahydrofolate + Glycine + H2O <=> Tetrahydrofolate + L-Serine (R00945, EC 2.1.2.1). Catalysed by glycine hydroxymethyltransferase: glyA (Cp106_0712).
- Formate + Tetrahydrofolate => 10-Formyltetrahydrofolate. Tetrahydrofolate + Formate + ATP <=> ADP + Orthophosphate + 10-Formyltetrahydrofolate (R00943, EC 6.3.4.3). Catalysed by formate--tetrahydrofolate ligase: fhs (Cp106_1023).
- 10-Formyltetrahydrofolate => 5,10-Methenyltetrahydrofolate. 5,10-Methenyltetrahydrofolate + H2O <=> 10-Formyltetrahydrofolate + H+ (R01655, EC 3.5.4.9). Catalysed by methylenetetrahydrofolate dehydrogenase (NADP+) / methenyltetrahydrofolate cyclohydrolase: folD (Cp106_0436).
- 5,10-Methenyltetrahydrofolate => 5,10-Methylenetetrahydrofolate. 5,10-Methylenetetrahydrofolate + NADP+ <=> 5,10-Methenyltetrahydrofolate + NADPH (R01220, EC 1.5.1.5). Catalysed by methylenetetrahydrofolate dehydrogenase (NADP+) / methenyltetrahydrofolate cyclohydrolase: folD.
- 5,10-Methylenetetrahydrofolate => 5-Methyltetrahydrofolate. 5-Methyltetrahydrofolate + NAD+ <=> 5,10-Methylenetetrahydrofolate + NADH + H+ (R07168, EC 1.5.1.54). Catalysed by methylenetetrahydrofolate reductase (NADH): metF (Cp106_1389).
- D-Ribose 5-phosphate <=> 5-Phospho-alpha-D-ribose 1-diphosphate. ATP + D-Ribose 5-phosphate <=> AMP + 5-Phospho-alpha-D-ribose 1-diphosphate (R01049, EC 2.7.6.1). Catalysed by ribose-phosphate pyrophosphokinase: prsA (Cp106_0689).
- (Z)-But-2-ene-1,2,3-tricarboxylate <=> (2S,3R)-3-Hydroxybutane-1,2,3-tricarboxylate. (2S,3R)-3-Hydroxybutane-1,2,3-tricarboxylate <=> (Z)-But-2-ene-1,2,3-tricarboxylate + H2O (R04425, EC 4.2.1.99). Catalysed by aconitate hydratase A / 2-methylisocitrate dehydratase: acnA.
- Pyruvate => Acetyl-CoA. Pyruvate + CoA + NAD+ <=> Acetyl-CoA + CO2 + NADH + H+ (R00209, EC 1.2.1.104). Catalysed by pyruvate dehydrogenase E1 component: aceE (Cp106_1460); dihydrolipoyl dehydrogenase: lpd.
- 2-Oxoglutarate => Succinyl-CoA. 2-Oxoglutarate + CoA + NAD+ <=> Succinyl-CoA + CO2 + NADH + H+ (R08549, EC 1.2.1.105). Catalysed by dihydrolipoyl dehydrogenase: lpd; multifunctional 2-oxoglutarate metabolism enzyme: odhA.
- alpha-D-Glucose 6-phosphate <=> beta-D-Fructose 6-phosphate (R02740, EC 5.3.1.9). Catalysed by glucose-6-phosphate isomerase: pgi.
- L-Serine => Ammonia + Pyruvate. L-Serine <=> Pyruvate + Ammonia (R00220, EC 4.3.1.17, 4.3.1.19). Catalysed by L-serine dehydratase: sdaA (Cp106_0357), sdaB (Cp106_1140); threonine dehydratase: ilvA (Cp106_1354).
- D-Gluconic acid => 6-Phospho-D-gluconate. ATP + D-Gluconic acid <=> ADP + 6-Phospho-D-gluconate (R01737, EC 2.7.1.12). Catalysed by gluconokinase: idnK (Cp106_0140).

[Modules complete in this genome]
- Serine biosynthesis, glycerate-3P => serine (M00020)
- Cysteine biosynthesis, serine => cysteine (M00021)
- Citrate cycle, first carbon oxidation, oxaloacetate => 2-oxoglutarate (M00010)
- Glycolysis, core module involving three-carbon compounds (M00002)
- Pentose phosphate pathway (Pentose phosphate cycle) (M00004)
- PRPP biosynthesis, ribose-5P => PRPP (M00005)
- Pentose phosphate pathway, oxidative phase, glucose-6P => ribulose-5P (M00006)
- Glycolysis (Embden-Meyerhof pathway), glucose => pyruvate (M00001)
- Pentose phosphate pathway, non-oxidative phase, fructose-6P => ribose-5P (M00007)
- Propanoyl-CoA metabolism, propanoyl-CoA => succinyl-CoA (M00741)
- Glycine cleavage system (M00621)
- Phosphate acetyltransferase-acetate kinase pathway, acetyl-CoA => acetate (M00579)
- CAM (Crassulacean acid metabolism), dark (M00168)
